A KEGG organism pathway
Organism: Propionibacterium freudenreichii subsp. freudenreichii DSM 20271 (Prokaryotes > Bacteria > Actinomycetota > Propionibacterium)
Genes are placed on KEGG's reference pathway by orthology. The organism may not use every step.

[Genes]
- RM25_1185: ATP-dependent DNA helicase II uvrD2 [K03657; EC 5.6.2.4]
- RM25_1190: UvrD/REP helicase [K03657; EC 5.6.2.4]
- RM25_0642: ATP-dependent DNA helicase PcrA [K03657; EC 5.6.2.4]
- RM25_1612: Exodeoxyribonuclease 7 large subunit [K03601; EC 3.1.11.6]
- RM25_1613: Exodeoxyribonuclease 7 small subunit [K03602; EC 3.1.11.6]
- RM25_2246: Single-stranded DNA-binding protein 2 [K03111]
- RM25_0761: Hypothetical protein [K03111]
- RM25_1008: DNA polymerase III, alpha subunit [K02337; EC 2.7.7.7]
- RM25_0009: DNA polymerase III, beta subunit [K02338; EC 2.7.7.7]
- RM25_0359: Hypothetical protein [K02343; EC 2.7.7.7]
- RM25_0824: DNA polymerase III, delta subunit [K02340; EC 2.7.7.7]
- RM25_1956: DNA polymerase III, delta' subunit [K02341; EC 2.7.7.7]
- RM25_0177: DNA polymerase III, epsilon subunit [K02342; EC 2.7.7.7]
- RM25_0777: DNA ligase [K01972; EC 6.5.1.2]

The pathway described above: Mismatch repair - Propionibacterium freudenreichii subsp. freudenreichii DSM 20271
KEGG pathway pfre03430
Class: Genetic Information Processing > Replication and repair
